Purine and Pyrimidine Biosynthesis in an organism or community that the file does not name
Subsystem of SRR9220007.asm1 (Gibbons-Lab/2021_microbiome_course_data), a genome-scale metabolic model of an organism or community that the file does not name. It holds 28 reactions and 31 genes.
The model file names no subsystems; reactions are grouped by the subsystem or pathway that their identifiers have in BiGG, VMH, KEGG or MetaCyc, so a group may be only a fragment of its pathway.

1. Adenylosuccinate synthase (ADSS), EC 6.3.4.4
   L-Aspartate + GTP + IMP → N6-(1,2-Dicarboxyethyl)-AMP + GDP + 2 H+ + Phosphate  (cytosol)
   Genes: k141_22_86

2. Adenylsuccinate lyase (ADSL1r), EC 4.3.2.2
   N6-(1,2-Dicarboxyethyl)-AMP ⇌ AMP + Fumarate  (cytosol)
   Genes: k141_5_518 or k141_5_99

3. Adenylosuccinate lyase (ADSL2r), EC 4.3.2.2
   (S)-2-[5-Amino-1-(5-phospho-D-ribosyl)imidazole-4-carboxamido]succinate ⇌ 5-Amino-1-(5-Phospho-D-ribosyl)imidazole-4-carboxamide + Fumarate  (cytosol)
   Genes: k141_5_518 or k141_5_99

4. Phosphoribosylaminoimidazolecarboxamide formyltransferase (AICART), EC 2.1.2.3
   10-Formyltetrahydrofolate + 5-Amino-1-(5-Phospho-D-ribosyl)imidazole-4-carboxamide ⇌ 5-Formamido-1-(5-phospho-D-ribosyl)imidazole-4-carboxamide + 5,6,7,8-Tetrahydrofolate  (cytosol)
   Genes: k141_5_449

5. IMP cyclohydrolase (IMPC), EC 2.1.2.3, 3.5.4.10
   H2O + IMP ⇌ 5-Formamido-1-(5-phospho-D-ribosyl)imidazole-4-carboxamide  (cytosol)
   Genes: k141_5_449

6. Phosphoribosylglycinamide formyltransferase (GARFT), EC 2.1.2.2
   10-Formyltetrahydrofolate + N1-(5-Phospho-D-ribosyl)glycinamide ⇌ N2-Formyl-N1-(5-phospho-D-ribosyl)glycinamide + H+ + 5,6,7,8-Tetrahydrofolate  (cytosol)
   Genes: k141_5_61 or k141_5_62 or k141_5_68

7. Phosphoribosylformylglycinamidine synthase (PRFGS), EC 6.3.5.3
   ATP + N2-Formyl-N1-(5-phospho-D-ribosyl)glycinamide + L-Glutamine + H2O → ADP + 2-(Formamido)-N1-(5-phospho-D-ribosyl)acetamidine + L-Glutamate + 2 H+ + Phosphate  (cytosol)
   Genes: k141_5_66

8. Phosphoribosylaminoimidazole synthase (PRAIS), EC 6.3.3.1
   ATP + 2-(Formamido)-N1-(5-phospho-D-ribosyl)acetamidine → ADP + 5-amino-1-(5-phospho-D-ribosyl)imidazole + H+ + Phosphate  (cytosol)
   Genes: k141_5_61 or k141_5_62

9. Phosphoribosylaminoimidazole carboxylase (AIRC2), EC 6.3.4.18
   5-amino-1-(5-phospho-D-ribosyl)imidazole + ATP + Bicarbonate → 5-phosphoribosyl-5-carboxyaminoimidazole + ADP + H+ + Phosphate  (cytosol)
   Genes: k141_5_51 or k141_5_52

10. Phosphoribosylaminoimidazole carboxylase (mutase rxn) (AIRC3), EC 5.4.99.18
   5-amino-1-(5-phospho-D-ribosyl)imidazole-4-carboxylate ⇌ 5-phosphoribosyl-5-carboxyaminoimidazole  (cytosol)
   Genes: k141_5_51

11. Fumarate dependent DHORD (DHORDfum), EC 1.3.98.1
   (S)-Dihydroorotate + Fumarate → Orotate + Succinate  (cytosol)
   Genes: k141_14_57

12. Orotate phosphoribosyltransferase (ORPT), EC 2.4.2.10
   Orotidine 5'-phosphate + Diphosphate ⇌ Orotate + 5-Phospho-alpha-D-ribose 1-diphosphate  (cytosol)
   Genes: k141_5_344

13. Glutamine phosphoribosyldiphosphate amidotransferase (GLUPRT), EC 2.4.2.14
   L-Glutamine + H2O + 5-Phospho-alpha-D-ribose 1-diphosphate → L-Glutamate + Diphosphate + 5-Phospho-beta-D-ribosylamine  (cytosol)
   Genes: k141_5_63

14. Phosphoribosylglycinamide synthase (PRAGSr), EC 6.3.4.13
   ATP + Glycine + 5-Phospho-beta-D-ribosylamine ⇌ ADP + N1-(5-Phospho-D-ribosyl)glycinamide + H+ + Phosphate  (cytosol)
   Genes: k141_5_61 or k141_5_62

15. GAR transformylase-T (GART), EC 2.1.2.-
   ATP + Formate + N1-(5-Phospho-D-ribosyl)glycinamide → ADP + N2-Formyl-N1-(5-phospho-D-ribosyl)glycinamide + H+ + Phosphate  (cytosol)
   Genes: k141_5_68

16. Aspartate carbamoyltransferase (ASPCT), EC 2.1.3.2
   L-Aspartate + Carbamoyl phosphate → N-Carbamoyl-L-aspartate + H+ + Phosphate  (cytosol)
   Genes: k141_5_338 or k141_5_79

17. Dihydroorotase (DHORTS), EC 3.5.2.3
   (S)-Dihydroorotate + H2O ⇌ N-Carbamoyl-L-aspartate + H+  (cytosol)
   Genes: k141_5_338 or k141_5_340

18. CTP synthase (glutamine) (CTPS2), EC 6.3.4.2
   ATP + L-Glutamine + H2O + UTP → ADP + CTP + L-Glutamate + 2 H+ + Phosphate  (cytosol)
   Genes: k141_5_280

19. Dihydoorotic acid dehydrogenase (quinone8) (DHORD2)
   (S)-Dihydroorotate + Ubiquinone-8 → Orotate + Ubiquinol-8  (cytosol)
   Genes: k141_14_57 or k141_5_343

20. Dihydroorotic acid (menaquinone-8) (DHORD5)
   (S)-Dihydroorotate + Menaquinone 8 → Menaquinol 8 + Orotate  (cytosol)
   Genes: k141_14_57 or k141_5_343 or (k141_5_342 and k141_5_343)

21. Dihydoorotic acid dehydrogenase  irreversible (DHORDi), EC 1.3.99.11
   (S)-Dihydroorotate + O2 → Hydrogen peroxide + Orotate  (cytosol)
   Genes: k141_5_343

22. IMP dehydrogenase (IMPD), EC 1.1.1.205
   H2O + IMP + NAD+ → H+ + NADH + Xanthosine 5'-phosphate  (cytosol)
   Genes: k141_5_363 or k141_7_26 or (k141_5_363 and k141_7_26)

23. GMP synthase (GMPS), EC 6.3.5.2
   ATP + Ammonium + Xanthosine 5'-phosphate → AMP + GMP + 2 H+ + Diphosphate  (cytosol)
   Genes: k141_22_271 or k141_5_256

24. Guanylate kinase  GMPdATP (GK2), EC 2.7.4.8
   DATP + GMP ⇌ DADP + GDP  (cytosol)
   Genes: k141_5_81

25. GMP synthase (GMPS2), EC 6.3.5.2
   ATP + L-Glutamine + H2O + Xanthosine 5'-phosphate → AMP + L-Glutamate + GMP + 2 H+ + Diphosphate  (cytosol)
   Genes: k141_22_271 or k141_5_256

26. Orotidine-5'-phosphate decarboxylase (OMPDC), EC 4.1.1.23
   H+ + Orotidine 5'-phosphate → CO2 + UMP  (cytosol)
   Genes: k141_5_341 or k141_5_344 or k141_5_80

27. Phosphoribosylaminoimidazolesuccinocarboxamide synthase (PRASCSi), EC 6.3.2.6
   5-amino-1-(5-phospho-D-ribosyl)imidazole-4-carboxylate + L-Aspartate + ATP → (S)-2-[5-Amino-1-(5-phospho-D-ribosyl)imidazole-4-carboxamido]succinate + ADP + H+ + Phosphate  (cytosol)
   Genes: k141_5_67

28. YUMP synthetase (YUMPS)
   Alpha-D-Ribose 5-phosphate + Uracil ⇌ H2O + Pseudouridine 5 phosphate  (cytosol)
   Genes: k141_22_416 or k141_26_48 or k141_5_446 or k141_7_4 or (k141_26_48 and k141_5_446)